Lactobacillus agilis strain UMNLA6 (Tjmoutinho/Lactobacillus): Propanoate metabolism
Organism: Ligilactobacillus agilis
8 reactions and 10 genes.
The model file names no subsystems; reactions are grouped by the subsystem or pathway that their identifiers have in BiGG, VMH, KEGG or MetaCyc, so a group may be only a fragment of its pathway.

reaction | equation | compartment | EC | gene rule | PMID
rxn00678_c: (S)-2-Methyl-3-oxopropanoyl-CoA:pyruvate carboxyltransferase | Pyruvate + D-methylmalonyl-CoA <=> Oxaloacetate + Propionyl-CoA | cytosol | 2.1.3.1 | 1601_._7_._peg_._1972 | -
rxn00258_c: Malonyl-CoA:pyruvate carboxytransferase | Pyruvate + Malonyl-CoA <=> Acetyl-CoA + Oxaloacetate | cytosol | 2.1.3.1 | 1601_._7_._peg_._1972 | -
rxn04794_c: propanoyl-CoA:formate C-propanoyltransferase | CoA + 2-Oxobutyrate <=> Formate + Propionyl-CoA | cytosol | 2.3.1.-, 2.3.1.54 | 1601_._7_._peg_._1163 | -
rxn00670_c: propanoyl-CoA:phosphate propanoyltransferase | Phosphate + Propionyl-CoA <=> CoA + Propionyl phosphate | cytosol | 2.3.1.-, 2.3.1.222, 2.3.1.8 | 1601_._7_._peg_._95 | -
rxn00985_c: ATP:propanoate phosphotransferase | ATP + Propionate <=> ADP + Propionyl phosphate | cytosol | 2.7.2.1, 2.7.2.15 | 1601_._7_._peg_._1629 or 1601_._7_._peg_._2168 or 1601_._7_._peg_._378 | -
rxn00532_c: 3-oxopropanoate:NADP+ oxidoreductase (CoA-malonylating) | NADP + CoA + 3-Oxopropanoate <=> NADPH + H+ + Malonyl-CoA | cytosol | 1.2.1.-, 1.2.1.18, 1.2.1.75 | 1601_._7_._peg_._1226 | -
rxn01995_c: (S)-Methylmalonyl-CoA hydrolase | H2O + D-methylmalonyl-CoA <=> CoA + H+ + Methylmalonate | cytosol | 3.1.2.17 | 1601_._7_._peg_._567 | -
rxn00741_c: 2-Hydroxybutyrate:NAD+ oxidoreductase | NAD + 2-Hydroxybutyrate <=> NADH + H+ + 2-Oxobutyrate | cytosol | 1.1.1.27 | 1601_._7_._peg_._1027 or 1601_._7_._peg_._1400 | -